Chlorocyclohexane and chlorobenzene degradation in Pseudoxanthomonas spadix (strain BD-a59)
Subsystem of Path2Models BMID000000141005, a genome-scale metabolic model of Pseudoxanthomonas spadix (strain BD-a59). It holds 19 reactions and 22 genes.
The model assigns no subsystems; reactions are grouped by the KEGG pathway of their KEGG reaction, so a group may be only a fragment of its pathway. Arrows are two-way because the pipeline did not curate directions.

- H(+) + 3-Chloro-2-hydroxymuconic semialdehyde <=> 3-chlorocatechol + dioxygen in the intracellular. 3-chlorocatechol:oxygen 1,2-oxidoreductase (decyclizing) (EC 1.13.11.39), encoded by DSC_09355.
- H(+) + NADH(2-) + benzene + dioxygen <=> cis-1,2-dihydrobenzene-1,2-diol + NAD(+) in the intracellular. benzene,NADH:oxygene 1,2-oxidoreductase (EC 1.14.12.3), encoded by DSC_05780 or DSC_09125 or DSC_09340 or DSC_09345 or DSC_14595 or DSC_14870.
- H2O + phenol + NAD(+) <=> H(+) + NADH(2-) + benzene + dioxygen in the intracellular. phenol hydroxylase (EC 1.14.13.-), encoded by DSC_04415 or DSC_04420 or DSC_04425 or DSC_04430 or DSC_04435 or DSC_04440.
- H(+) + NADH(2-) + phenol + dioxygen <=> catechol + H2O + NAD(+) in the intracellular. phenol hydroxylase (EC 1.14.13.-, 1.14.13.29, 1.14.13.7), encoded by DSC_04415 or DSC_04420 or DSC_04425 or DSC_04430 or DSC_04435 or DSC_04440.
- H2O + Cl(-) + 5-chlorohydroxyquinol + 2 NAD(+) <=> H(+) + 2 NADH(2-) + 2,5-dichloro-p-quinol + dioxygen in the intracellular. R05446 (EC 1.14.13.-), encoded by DSC_09345.
- H(+) + 5-Chloro-2-hydroxymuconic semialdehyde <=> 4-chlorocatechol + dioxygen in the intracellular. R05406 (EC 1.13.11.2), encoded by DSC_04410 or DSC_09025 or DSC_09150.
- 2 H(+) + 3-chloro-cis,cis-muconate(2-) <=> 4-chlorocatechol + dioxygen in the intracellular. R04258 (EC 1.13.11.1), no gene assigned.
- H2O + trans-dienelactone <=> H(+) + maleylacetate in the intracellular. 4-carboxymethylenebut-2-en-4-olide lactonohydrolase (EC 3.1.1.45), encoded by DSC_06955 or MetaCyc_GH5V_1202_MONOMER or MetaCyc_GH5V_1533_MONOMER.
- H2O + 4-carboxylatomethylenebut-2-en-4-olide <=> H(+) + maleylacetate in the intracellular. 4-Carboxymethylenebut-2-en-4-olide lactonohydrolase (EC 3.1.1.45), encoded by DSC_06955 or MetaCyc_GH5V_1202_MONOMER or MetaCyc_GH5V_1533_MONOMER.
- H2O + (3R,6R)-1,3,4,6-tetrachlorocyclohexa-1,4-diene <=> H(+) + 2,4,5-trichlorocyclohexa-2,5-dien-1-ol + Cl(-) in the intracellular. 1,3,4,6-tetrachloro-1,4-cyclohexadiene chlorohydrolase (EC 3.8.1.5), encoded by DSC_15450.
- H2O + 2,4,5-trichlorocyclohexa-2,5-dien-1-ol <=> H(+) + Cl(-) + 2,5-dichloro-2,5-cyclohexadiene-1,4-diol in the intracellular. R05370 (EC 3.8.1.5), encoded by DSC_15450.
- H2O + beta-hexachlorocyclohexane <=> H(+) + Cl(-) + beta-2,3,4,5,6-Pentachlorocyclohexanol in the intracellular. beta-hexachlorocyclohexane halidohydrolase (EC 3.8.1.5), encoded by DSC_15450.
- H2O + beta-2,3,4,5,6-Pentachlorocyclohexanol <=> H(+) + Cl(-) + beta-2,3,5,6-Tetrachloro-1,4-cyclohexanediol in the intracellular. beta-2,3,4,5,6-Pentachlorocyclohexanol halidohydrolase (EC 3.8.1.5), encoded by DSC_15450.
- H(+) + glycolate + Cl(-) <=> chloroacetate + H2O in the intracellular. Chloroacetic acid halidohydrolase (EC 3.8.1.10, 3.8.1.2, 3.8.1.3, 3.8.1.9), encoded by MetaCyc_GH5V_2715_MONOMER.
- H2O + 2,5-dichloro-trans-dienelactone <=> H(+) + 2,5-dichloro-4-oxohex-2-enedioate(2-) in the intracellular. 4-carboxymethylenebut-2-en-4-olide lactonohydrolase (EC 3.1.1.45), encoded by DSC_06955.
- H2O + cis-2-chloro-4-carboxylatomethylenebut-2-en-1,4-olide <=> H(+) + 2-chloromaleylacetate in the intracellular. R05511 (EC 3.1.1.45), encoded by DSC_06955.
- H2O + protoanemonin <=> H(+) + cis-Acetylacrylate in the intracellular. Protoanemonin lactonohydrolase (EC 3.1.1.45), encoded by DSC_06955.
- H2O + 2,3,5-Trichlorodienelactone <=> H(+) + 2,3,5-trichloromaleylacetic acid in the intracellular. 2,3,5-trichlorodienelactone lactonohydrolase (EC 3.1.1.45), encoded by DSC_06955.
- H(+) + 3-chloro-cis,cis-muconate(2-) <=> (2-chloro-5-oxo-2,5-dihydro-2-furyl)acetate in the intracellular. 2-Chloro-2,5-dihydro-5-oxofuran-2-acetate lyase (decyclizing) (EC 5.5.1.7), encoded by MetaCyc_GH5V_2967_MONOMER.

Genes: DSC_09355, DSC_06955, MetaCyc_GH5V_1202_MONOMER, MetaCyc_GH5V_1533_MONOMER, DSC_15450, DSC_05780, DSC_09125, DSC_09340, DSC_09345, DSC_14595, DSC_14870, DSC_04410, DSC_09025, DSC_09150, DSC_04415, DSC_04420, DSC_04425, DSC_04430, DSC_04435, DSC_04440, MetaCyc_GH5V_2967_MONOMER, MetaCyc_GH5V_2715_MONOMER